One subsystem of AGORA2 Staphylococcus epidermidis NIH04008, a genome-scale metabolic model of Staphylococcus epidermidis NIH04008, version 2.01: 30 reactions and 50 genes.

1. alcohol dehydrogenase (ethanol), EC 1.1.1.1, 1.1.1.71
   Ethanol + NAD+ <=> Acetaldehyde + H+ + NADH  (cytosol)
   Genes: (WP_002484496.1 or HMPREF9972_RS04770 or HMPREF9972_RS12975) or (HMPREF9972_RS12975 or WP_002484496.1 or HMPREF9972_RS04770)

2. Aldehyde Dehydrogenase (Acetaldehyde, NAD), EC 1.2.1.3, 1.2.1.5
   Acetaldehyde + H2O + NAD+ => Acetate + 2 H+ + NADH  (cytosol)
   Genes: EQW00_RS04705 or WP_001831598.1 or WP_002456688.1 or HMPREF9972_RS11430 or HMPREF9972_RS12680 or EQW00_RS04095

3. Acetyl Coenzyme A Synthetase, EC 6.2.1.1
   Acetate + ATP + CoA => Acetyl-CoA + AMP + Diphosphate  (cytosol)

4. pyruvate dehydrogenase (dihydrolipoamide) reversible, EC 2.3.1.12
   S-Acetyldihydrolipoamide + CoA <=> Acetyl-CoA + dihydrolipoamide  (cytosol)
   Genes: HMPREF9972_RS04210 or HMPREF9972_RS10795

5. pyruvate dehydrogenase (dihydrolipoamide dehydrogenase), EC 1.8.1.4
   dihydrolipoamide + NAD+ => H+ + lipoamide + NADH  (cytosol)
   Genes: HMPREF9972_RS02740 or merA or HMPREF9972_RS04205 or HMPREF9972_RS10810 or HMPREF9972_RS13025

6. Thiamin diphosphate carboxylase
   Acetaldehyde + Thiamine diphosphate <=> Hydroxy ethyl Thiamin diphosphate  (cytosol)
   Genes: (EQW00_RS01655 or HMPREF9972_RS06055) or (EQW00_RS01655 or HMPREF9972_RS06055)

7. aldehyde dehydrogenase D glyceraldehyde NAD
   D-Glyceraldehyde + H2O + NAD+ => D-glycerate + 2 H+ + NADH  (cytosol)
   Genes: HMPREF9972_RS12680 or EQW00_RS04095 or EQW00_RS04705 or WP_001831598.1 or HMPREF9972_RS11430 or WP_002456688.1

8. Enolase, EC 4.2.1.11
   D-Glycerate 2-phosphate <=> H2O + Phosphoenolpyruvate  (cytosol)
   Genes: 979222.3.896_3.peg

9. Pyruvate Kinase, EC 2.7.1.40
   ADP + H+ + Phosphoenolpyruvate => ATP + Pyruvate  (cytosol)
   Genes: 979222.3.1912_36.peg

10. L-Lactate Dehydrogenase, EC 1.1.1.27
   L-lactate + NAD+ <=> H+ + NADH + Pyruvate  (cytosol)
   Genes: (HMPREF9972_RS05760 or EQW00_RS01975) or (EQW00_RS01975 or HMPREF9972_RS05760)

11. Pyruvate,phosphate dikinase., EC 2.7.9.1
   ATP + phosphate + Pyruvate => AMP + H+ + Phosphoenolpyruvate + Diphosphate  (cytosol)
   Genes: ppdK or HMPREF9972_RS05825

12. fructose-1-phosphate kinase, EC 2.7.1.56
   ATP + D-Fructose 1-phosphate => ADP + D-Fructose 1,6-bisphosphate + H+  (cytosol)
   Genes: (WP_001829786.1 or HMPREF9972_RS11775) and (WP_002484534.1 or HMPREF9972_RS01060)

13. Fructose-Bisphosphate Aldolase, EC 4.1.2.13
   D-Fructose 1,6-bisphosphate <=> Dihydroxyacetone phosphate + Glyceraldehyde 3-phosphate  (cytosol)
   Genes: 979222.3.1130_4.peg or 979222.3.2269_5.peg

14. Triose-Phosphate Isomerase, EC 5.3.1.1
   Dihydroxyacetone phosphate <=> Glyceraldehyde 3-phosphate  (cytosol)
   Genes: 979222.3.898_45.peg

15. Glyceraldehyde-3-Phosphate Dehydrogenase, EC 1.2.1.12, 1.2.1.59
   Glyceraldehyde 3-phosphate + NAD+ + phosphate <=> 3-Phospho-D-glyceroyl phosphate + H+ + NADH  (cytosol)

16. Acylphosphatase, EC 3.6.1.7
   3-Phospho-D-glyceroyl phosphate + H2O => 3-Phospho-D-glycerate + H+ + phosphate  (cytosol)
   Genes: HMPREF9972_RS00340

17. Phosphoglycerate Kinase, EC 2.7.2.3
   3-Phospho-D-glycerate + ATP <=> 3-Phospho-D-glyceroyl phosphate + ADP  (cytosol)
   Genes: 979222.3.899_30.peg

18. D-Glyceraldehyde-3-phosphate:NADP+ oxidoreductase(phosphorylating), EC 1.2.1.13, 1.2.1.59
   Glyceraldehyde 3-phosphate + NADP+ + phosphate <=> 3-Phospho-D-glyceroyl phosphate + H+ + NADPH  (cytosol)
   Genes: 979222.3.2510_12.peg

19. Phosphoglycerate Mutase, EC 5.4.2.1, 5.4.2.11, 5.4.2.12
   D-Glycerate 2-phosphate <=> 3-Phospho-D-glycerate  (cytosol)
   Genes: 979222.3.478_33.peg or 979222.3.897_34.peg

20. Fructose-Bisphosphatase, EC 3.1.3.11
   D-Fructose 1,6-bisphosphate + H2O => D-Fructose 6-phosphate + phosphate  (cytosol)
   Genes: 979222.3.1082_9.peg

21. beta-D-Glucose 6-phosphate ketol-isomerase, EC 5.3.1.9
   beta-D-glucose 6-phosphate <=> D-Fructose 6-phosphate  (cytosol)
   Genes: EQW00_RS09345 or HMPREF9972_RS12075

22. Phosphofructokinase, EC 2.7.1.11
   ATP + D-Fructose 6-phosphate => ADP + D-Fructose 1,6-bisphosphate + H+  (cytosol)
   Genes: 979222.3.1913_22.peg

23. Glucose-6-Phosphate Isomerase, EC 5.3.1.9
   D-Glucose 6-phosphate <=> D-Fructose 6-phosphate  (cytosol)
   Genes: 979222.3.2388_27.peg

24. aldose 1-epimerase (glucose), reversible, EC 5.1.3.3
   beta D-glucose <=> D-glucose  (cytosol)
   Genes: HMPREF9972_RS05385

25. Hexokinase (D-Glucose:ATP), EC 2.7.1.1, 2.7.1.2
   ATP + D-glucose => ADP + D-Glucose 6-phosphate + H+  (cytosol)
   Genes: HMPREF9972_RS08985 or EQW00_RS06515

26. alpha-D-Glucose 6-phosphate ketol-isomerase, EC 5.3.1.9
   D-Glucose 6-phosphate <=> beta-D-glucose 6-phosphate  (cytosol)
   Genes: HMPREF9972_RS12075 or EQW00_RS09345

27. Phosphoglucomutase, EC 5.4.2.2, 5.4.2.5, 5.4.2.8
   D-Glucose 1-phosphate <=> D-Glucose 6-phosphate  (cytosol)

28. ATPD-glucose 6-phosphotransferase, EC 2.7.1.1
   ATP + beta D-glucose => ADP + beta-D-glucose 6-phosphate + H+  (cytosol)
   Genes: EQW00_RS06515 or HMPREF9972_RS08985

29. 3-Phospho-D-erythronate hydro-lyase
   3-Phospho-D-erythronate <=> H2O + Phosphoenol-4-deoxy-3-tetrulosonate  (cytosol)
   Genes: WP_002504618.1 or HMPREF9972_RS03115

30. Phosphofructokinase, EC 2.7.1.11
   ATP + D-Tagatose 6-phosphate => ADP + H+ + D-Tagatose 1,6-biphosphate  (cytosol)
   Genes: ((HMPREF9972_RS01060 or WP_002484534.1) and (WP_001829786.1 or HMPREF9972_RS11775)) or HMPREF9972_RS09665 or (HMPREF9972_RS06375 or HMPREF9972_RS06380 or WP_002484554.1)

Subsystem: Glycolysis/gluconeogenesis